One subsystem of RA8 (SystemsBioinformatics/pub-data), a genome-scale metabolic model of Pseudomonas putida KT2440: 4 reactions and 7 genes.

- L-alanine <-> D-alanine in the system. alanine racemase (EC 5.1.1.1), encoded by PP_3722 or PP_5269.
- (S)-malate + NAD+ <-> NADH + oxaloacetate + H+ in the system. malate dehydrogenase;malate dehydrogenase (NAD);malate dehydrogenase (NAD-linked) (EC 1.1.1.37), encoded by PP_0654.
- 2-oxoglutarate + L-alanine <-> L-glutamate + pyruvate in the system. alanine:2-oxoglutarate aminotransferase;alanine aminotransferase;L-alanine:2-oxoglutarate aminotransferase;alanine transaminase;glutamatemdashpyruvate aminotransferase (EC 2.6.1.2), encoded by PP_0817 or PP_1872.
- ADP + phosphoenolpyruvate + H+ -> ATP + pyruvate in the system. pyruvate kinase (EC 2.7.1.40), encoded by PP_1362 or PP_4301.

Genes: PP_3722, PP_5269, PP_0654, PP_0817, PP_1872, PP_1362, PP_4301

Subsystem: anaerobic energy metabolism (invertebrates, cytosol)